A KEGG organism pathway
Organism: Pseudomonas juntendi (Prokaryotes > Bacteria > other Gammaproteobacteria > Pseudomonas) (part 1 of 2)
The steps and any description are KEGG's general ones. This genome's genes are matched to them by orthology.

Reaction sequence 1
1) L-Glutamate => L-Glutamyl-tRNA(Glu). tRNA(Glu) + L-Glutamate + ATP <=> L-Glutamyl-tRNA(Glu) + Diphosphate + AMP (R05578, EC 6.1.1.17). Catalysed by glutamyl-tRNA synthetase: gltX (L1P09_18365).
2) L-Glutamyl-tRNA(Glu) => (S)-4-Amino-5-oxopentanoate. L-Glutamyl-tRNA(Glu) + NADPH + H+ <=> (S)-4-Amino-5-oxopentanoate + tRNA(Glu) + NADP+ (R04109, EC 1.2.1.70). Catalysed by glutamyl-tRNA reductase: hemA (L1P09_03520).
3) (S)-4-Amino-5-oxopentanoate => 5-Aminolevulinate. 5-Aminolevulinate <=> (S)-4-Amino-5-oxopentanoate (R02272, EC 5.4.3.8). Catalysed by glutamate-1-semialdehyde 2,1-aminomutase: hemL (L1P09_22090).
4) 5-Aminolevulinate => Porphobilinogen. 2 5-Aminolevulinate <=> Porphobilinogen + 2 H2O (R00036, EC 4.2.1.24). Catalysed by porphobilinogen synthase: hemB (L1P09_11835).
5) Porphobilinogen => Hydroxymethylbilane. 4 Porphobilinogen + H2O <=> Hydroxymethylbilane + 4 Ammonia (R00084, EC 2.5.1.61). Catalysed by hydroxymethylbilane synthase: hemC (L1P09_00775).
6) Hydroxymethylbilane => Uroporphyrinogen III. Hydroxymethylbilane <=> Uroporphyrinogen III + H2O (R03165, EC 4.2.1.75). Catalysed by uroporphyrinogen-III synthase: L1P09_00780.
7) Uroporphyrinogen III => Coproporphyrinogen III. Uroporphyrinogen III <=> Coproporphyrinogen III + 4 CO2 (R03197, EC 4.1.1.37). Catalysed by uroporphyrinogen decarboxylase: hemE (L1P09_23595).
8) Coproporphyrinogen III => Protoporphyrinogen IX. Coproporphyrinogen III + Oxygen <=> Protoporphyrinogen IX + 2 CO2 + 2 H2O (R03220, EC 1.3.3.3). Catalysed by coproporphyrinogen III oxidase: hemF (L1P09_00150). Alternatively: Coproporphyrinogen III + 2 S-Adenosyl-L-methionine <=> Protoporphyrinogen IX + 2 CO2 + 2 L-Methionine + 2 5'-Deoxyadenosine (R06895, EC 1.3.98.3). Catalysed by oxygen-independent coproporphyrinogen III oxidase: hemN (L1P09_16900).
9) Protoporphyrinogen IX => Protoporphyrin. Protoporphyrinogen IX + 3 Acceptor <=> Protoporphyrin + 3 Reduced acceptor (R12605, EC 1.3.99.-). Catalysed by protoporphyrinogen IX oxidase: hemJ (L1P09_02025).
10) Protoporphyrin => Heme. Protoporphyrin + Fe2+ <=> Heme + 2 H+ (R00310, EC 4.98.1.1). Catalysed by protoporphyrin/coproporphyrin ferrochelatase: hemH (L1P09_03580).

Reaction sequence 2
1) Cob(II)yrinate a,c diamide => Adenosyl cobyrinate a,c diamide. 2 ATP + 2 Cob(II)yrinate a,c diamide + [Reduced NADPH---hemoprotein reductase] <=> 2 Triphosphate + 2 Adenosyl cobyrinate a,c diamide + [Oxidized NADPH---hemoprotein reductase] (R12184, EC 2.5.1.17). Catalysed by cob(I)alamin adenosyltransferase: L1P09_20555; cob(I)alamin adenosyltransferase: cobO (L1P09_05625).
2) Adenosyl cobyrinate a,c diamide => Adenosyl cobyrinate hexaamide. Adenosyl cobyrinate a,c diamide + 4 L-Glutamine + 4 ATP + 4 H2O <=> Adenosyl cobyrinate hexaamide + 4 L-Glutamate + 4 Orthophosphate + 4 ADP (R05225, EC 6.3.5.10). Catalysed by adenosylcobyric acid synthase: L1P09_05650.
3) Adenosyl cobyrinate hexaamide => Adenosyl cobinamide. ATP + Adenosyl cobyrinate hexaamide + (R)-1-Aminopropan-2-ol <=> ADP + Orthophosphate + Adenosyl cobinamide (R07302, EC 6.3.1.10). Catalysed by cobalamin biosynthesis protein CobC: cobD (L1P09_05645); adenosylcobinamide-phosphate synthase: cbiB (L1P09_05640).
4) Adenosyl cobinamide => Adenosyl cobinamide phosphate. Adenosyl cobinamide + ATP <=> Adenosyl cobinamide phosphate + ADP (R05221, EC 2.7.1.156). Catalysed by adenosylcobinamide kinase / adenosylcobinamide-phosphate guanylyltransferase: cobU (L1P09_05655). Alternatively: Adenosyl cobinamide + GTP <=> Adenosyl cobinamide phosphate + GDP (R06558, EC 2.7.1.156). Catalysed by adenosylcobinamide kinase / adenosylcobinamide-phosphate guanylyltransferase: cobU.
  Alternative to steps 3-4: Adenosyl cobyrinate hexaamide => Adenosyl cobinamide phosphate. Adenosyl cobyrinate hexaamide + D-1-Aminopropan-2-ol O-phosphate + ATP <=> Adenosyl cobinamide phosphate + ADP + Orthophosphate (R06529, EC 6.3.1.10). Catalysed by cobalamin biosynthesis protein CobC: cobD; adenosylcobinamide-phosphate synthase: cbiB.
5) Adenosyl cobinamide phosphate => Adenosine-GDP-cobinamide. Adenosyl cobinamide phosphate + GTP <=> Adenosine-GDP-cobinamide + Diphosphate (R05222, EC 2.7.7.62). Catalysed by adenosylcobinamide kinase / adenosylcobinamide-phosphate guanylyltransferase: cobU.
6) New starting compound: Dimethylbenzimidazole => N1-(5-Phospho-alpha-D-ribosyl)-5,6-dimethylbenzimidazole. Nicotinate D-ribonucleotide + Dimethylbenzimidazole <=> Nicotinate + N1-(5-Phospho-alpha-D-ribosyl)-5,6-dimethylbenzimidazole + H+ (R04148, EC 2.4.2.21). Catalysed by nicotinate-nucleotide--dimethylbenzimidazole phosphoribosyltransferase: cobT (L1P09_05660).
7) N1-(5-Phospho-alpha-D-ribosyl)-5,6-dimethylbenzimidazole => alpha-Ribazole. N1-(5-Phospho-alpha-D-ribosyl)-5,6-dimethylbenzimidazole + H2O <=> alpha-Ribazole + Orthophosphate (R04594, EC 3.1.3.73). Catalysed by alpha-ribazole phosphatase: L1P09_05665.
8) Adenosine-GDP-cobinamide + alpha-Ribazole => Cobamide coenzyme. Cobamide coenzyme + GMP <=> Adenosine-GDP-cobinamide + alpha-Ribazole (R05223, EC 2.7.8.26). Catalysed by adenosylcobinamide-GDP ribazoletransferase: L1P09_05670.

Reaction sequence 3
1) GTP => 2,5-Diamino-6-(5-phospho-D-ribosylamino)pyrimidin-4(3H)-one. GTP + 4 H2O <=> Formate + 2,5-Diamino-6-(5-phospho-D-ribosylamino)pyrimidin-4(3H)-one + 2 Orthophosphate (R00425, EC 3.5.4.25). Catalysed by GTP cyclohydrolase II: ribA (L1P09_02520); 3,4-dihydroxy 2-butanone 4-phosphate synthase / GTP cyclohydrolase II: L1P09_02490, L1P09_14830.
2) 2,5-Diamino-6-(5-phospho-D-ribosylamino)pyrimidin-4(3H)-one => 5-Amino-6-(5'-phosphoribosylamino)uracil. 2,5-Diamino-6-(5-phospho-D-ribosylamino)pyrimidin-4(3H)-one + H2O <=> 5-Amino-6-(5'-phosphoribosylamino)uracil + Ammonia (R03459, EC 3.5.4.26). Catalysed by diaminohydroxyphosphoribosylaminopyrimidine deaminase / 5-amino-6-(5-phosphoribosylamino)uracil reductase: ribD (L1P09_02480).
3) 5-Amino-6-(5'-phosphoribosylamino)uracil => 5-Amino-6-(5'-phospho-D-ribitylamino)uracil. 5-Amino-6-(5'-phospho-D-ribitylamino)uracil + NADP+ <=> 5-Amino-6-(5'-phosphoribosylamino)uracil + NADPH + H+ (R03458, EC 1.1.1.193). Catalysed by diaminohydroxyphosphoribosylaminopyrimidine deaminase / 5-amino-6-(5-phosphoribosylamino)uracil reductase: ribD.
4) 5-Amino-6-(5'-phospho-D-ribitylamino)uracil => 5-Amino-6-(1-D-ribitylamino)uracil. 5-Amino-6-(5'-phospho-D-ribitylamino)uracil + H2O <=> 5-Amino-6-(1-D-ribitylamino)uracil + Orthophosphate (R07280, EC 3.1.3.104). Catalysed by FMN hydrolase / 5-amino-6-(5-phospho-D-ribitylamino)uracil phosphatase: L1P09_24325.
5) New starting compound: D-Ribulose 5-phosphate => L-3,4-Dihydroxybutan-2-one 4-phosphate. D-Ribulose 5-phosphate <=> L-3,4-Dihydroxybutan-2-one 4-phosphate + Formate (R07281, EC 4.1.99.12). Catalysed by 3,4-dihydroxy 2-butanone 4-phosphate synthase: ribB (L1P09_02555); 3,4-dihydroxy 2-butanone 4-phosphate synthase / GTP cyclohydrolase II: L1P09_02490, L1P09_14830.
6) 5-Amino-6-(1-D-ribitylamino)uracil + L-3,4-Dihydroxybutan-2-one 4-phosphate => 6,7-Dimethyl-8-(D-ribityl)lumazine. 5-Amino-6-(1-D-ribitylamino)uracil + L-3,4-Dihydroxybutan-2-one 4-phosphate <=> 6,7-Dimethyl-8-(D-ribityl)lumazine + 2 H2O + Orthophosphate (R04457, EC 2.5.1.78). Catalysed by 6,7-dimethyl-8-ribityllumazine synthase: ribE (L1P09_02495).
7) 6,7-Dimethyl-8-(D-ribityl)lumazine => Riboflavin. 2 6,7-Dimethyl-8-(D-ribityl)lumazine <=> Riboflavin + 5-Amino-6-(1-D-ribitylamino)uracil (R00066, EC 2.5.1.9). Catalysed by riboflavin synthase: L1P09_02485, L1P09_11850.
8) Riboflavin => FMN. ATP + Riboflavin <=> ADP + FMN (R00549, EC 2.7.1.26). Catalysed by riboflavin kinase / FMN adenylyltransferase: ribF (L1P09_02930).
9) FMN => FAD. ATP + FMN <=> Diphosphate + FAD (R00161, EC 2.7.7.2). Catalysed by riboflavin kinase / FMN adenylyltransferase: ribF.

Reaction sequence 4
1) Chorismate <=> 4-Hydroxybenzoate. 4-Hydroxybenzoate + Pyruvate <=> Chorismate (R01302, EC 4.1.3.40). Catalysed by chorismate lyase: L1P09_24810.
2) 4-Hydroxybenzoate + all-trans-Polyprenyl diphosphate => 4-Hydroxy-3-polyprenylbenzoate. all-trans-Polyprenyl diphosphate + 4-Hydroxybenzoate <=> 4-Hydroxy-3-polyprenylbenzoate + Diphosphate (R05000, EC 2.5.1.39). Catalysed by 4-hydroxybenzoate polyprenyltransferase: ubiA (L1P09_24815).
3) 4-Hydroxy-3-polyprenylbenzoate => 2-Polyprenylphenol. 2-Polyprenylphenol + CO2 <=> 4-Hydroxy-3-polyprenylbenzoate (R04985, EC 4.1.1.98). Catalysed by 4-hydroxy-3-polyprenylbenzoate decarboxylase: ubiD (L1P09_24240); flavin prenyltransferase: ubiX (L1P09_02635).
4) 2-Polyprenylphenol => 2-Polyprenyl-6-hydroxyphenol. 2-Polyprenylphenol + NADPH + H+ + Oxygen <=> 2-Polyprenyl-6-hydroxyphenol + NADP+ + H2O (R08768, EC 1.14.13.240). Catalysed by 2-polyprenylphenol 6-hydroxylase: L1P09_24165.
5) 2-Polyprenyl-6-hydroxyphenol => 2-Polyprenyl-6-methoxyphenol. 2-Polyprenyl-6-hydroxyphenol + S-Adenosyl-L-methionine <=> 2-Polyprenyl-6-methoxyphenol + S-Adenosyl-L-homocysteine (R08769, EC 2.1.1.222). Catalysed by 2-polyprenyl-6-hydroxyphenyl methylase / 3-demethylubiquinone-9 3-methyltransferase: ubiG (L1P09_06095).
6) 2-Polyprenyl-6-methoxyphenol => 2-Methoxy-6-all-trans-polyprenyl-1,4-benzoquinol. 2-Polyprenyl-6-methoxyphenol + Oxygen <=> 2-Methoxy-6-all-trans-polyprenyl-1,4-benzoquinol + H2O (R12658, EC 1.14.13.-). Catalysed by 2-octaprenyl-6-methoxyphenol hydroxylase: ubiH (L1P09_24175).
7) 2-Methoxy-6-all-trans-polyprenyl-1,4-benzoquinol => 5-Methoxy-2-methyl-3-(all-trans-polyprenyl)benzene-1,4-diol. S-Adenosyl-L-methionine + 2-Methoxy-6-all-trans-polyprenyl-1,4-benzoquinol <=> S-Adenosyl-L-homocysteine + 5-Methoxy-2-methyl-3-(all-trans-polyprenyl)benzene-1,4-diol (R09737, EC 2.1.1.201). Catalysed by demethylmenaquinone methyltransferase / 2-methoxy-6-polyprenyl-1,4-benzoquinol methylase: ubiE (L1P09_23220).
8) 5-Methoxy-2-methyl-3-(all-trans-polyprenyl)benzene-1,4-diol => 3-Demethylubiquinol. 5-Methoxy-2-methyl-3-(all-trans-polyprenyl)benzene-1,4-diol + Reduced acceptor + Oxygen <=> 3-Demethylubiquinol + Acceptor + H2O (R12067, EC 1.14.99.60). Catalysed by 3-demethoxyubiquinol 3-hydroxylase: coq7 (L1P09_02010).
9) 3-Demethylubiquinol => Ubiquinol. S-Adenosyl-L-methionine + 3-Demethylubiquinol <=> S-Adenosyl-L-homocysteine + Ubiquinol (R12657, EC 2.1.1.64). Catalysed by 2-polyprenyl-6-hydroxyphenyl methylase / 3-demethylubiquinone-9 3-methyltransferase: ubiG.

Reaction sequence 5
1) L-Glutamyl-tRNA(Glu) => (S)-4-Amino-5-oxopentanoate. Reaction R04109 (hemA), as in step 2 of reaction sequence 1.
2) (S)-4-Amino-5-oxopentanoate => 5-Aminolevulinate. Reaction R02272 (hemL), as in step 3 of reaction sequence 1.
3) 5-Aminolevulinate => Porphobilinogen. Reaction R00036 (hemB), as in step 4 of reaction sequence 1.
4) Porphobilinogen => Hydroxymethylbilane. Reaction R00084 (hemC), as in step 5 of reaction sequence 1.
5) Hydroxymethylbilane => Uroporphyrinogen III. Reaction R03165 (L1P09_00780), as in step 6 of reaction sequence 1.
6) Uroporphyrinogen III => Precorrin 2. 2 S-Adenosyl-L-methionine + Uroporphyrinogen III <=> 2 S-Adenosyl-L-homocysteine + Precorrin 2 (R03194, EC 2.1.1.107). Catalysed by uroporphyrin-III C-methyltransferase / precorrin-2 dehydrogenase / sirohydrochlorin ferrochelatase: cysG (L1P09_16150); uroporphyrin-III C-methyltransferase: cobA (L1P09_07400); uroporphyrin-III C-methyltransferase: L1P09_00785.
7) Precorrin 2 => Sirohydrochlorin. Precorrin 2 + NAD+ <=> Sirohydrochlorin + NADH + H+ (R03947, EC 1.3.1.76). Catalysed by uroporphyrin-III C-methyltransferase / precorrin-2 dehydrogenase / sirohydrochlorin ferrochelatase: cysG.
8) Sirohydrochlorin => Siroheme. Siroheme + 2 H+ <=> Fe2+ + Sirohydrochlorin (R02864, EC 4.99.1.4). Catalysed by uroporphyrin-III C-methyltransferase / precorrin-2 dehydrogenase / sirohydrochlorin ferrochelatase: cysG.

Reaction sequence 6
1) D-Erythrose 4-phosphate <=> 4-Phospho-D-erythronate. D-Erythrose 4-phosphate + NAD+ + H2O <=> 4-Phospho-D-erythronate + NADH + H+ (R01825, EC 1.2.1.72). Catalysed by D-erythrose 4-phosphate dehydrogenase: epd (L1P09_22985).
2) 4-Phospho-D-erythronate <=> 2-Oxo-3-hydroxy-4-phosphobutanoate. 4-Phospho-D-erythronate + NAD+ <=> 2-Oxo-3-hydroxy-4-phosphobutanoate + NADH + H+ (R04210, EC 1.1.1.290). Catalysed by erythronate-4-phosphate dehydrogenase: pdxB (L1P09_07790).
3) 2-Oxo-3-hydroxy-4-phosphobutanoate <=> O-Phospho-4-hydroxy-L-threonine. O-Phospho-4-hydroxy-L-threonine + 2-Oxoglutarate <=> 2-Oxo-3-hydroxy-4-phosphobutanoate + L-Glutamate (R05085, EC 2.6.1.52). Catalysed by phosphoserine aminotransferase: serC (L1P09_06110).
4) O-Phospho-4-hydroxy-L-threonine => 2-Amino-3-oxo-4-phosphonooxybutyrate. O-Phospho-4-hydroxy-L-threonine + NAD+ <=> 2-Amino-3-oxo-4-phosphonooxybutyrate + NADH + H+ (R05681, EC 1.1.1.262). Catalysed by 4-hydroxythreonine-4-phosphate dehydrogenase: pdxA (L1P09_01890).
5) 2-Amino-3-oxo-4-phosphonooxybutyrate => 3-Amino-2-oxopropyl phosphate. 2-Amino-3-oxo-4-phosphonooxybutyrate <=> 3-Amino-2-oxopropyl phosphate + CO2 (R07406, EC 1.1.1.262). Catalysed by 4-hydroxythreonine-4-phosphate dehydrogenase: pdxA.
6) 3-Amino-2-oxopropyl phosphate => Pyridoxine phosphate. 3-Amino-2-oxopropyl phosphate + 1-Deoxy-D-xylulose 5-phosphate <=> Pyridoxine phosphate + Orthophosphate + 2 H2O (R05838, EC 2.6.99.2). Catalysed by pyridoxine 5-phosphate synthase: pdxJ (L1P09_19915).
7) Pyridoxine phosphate => Pyridoxal phosphate. Pyridoxine phosphate + Oxygen <=> Hydrogen peroxide + Pyridoxal phosphate (R00278, EC 1.4.3.5). Catalysed by pyridoxamine 5'-phosphate oxidase: pdxH (L1P09_19485).

Reaction sequence 7
1) UMP <=> UDP. ATP + UMP <=> ADP + UDP (R00158, EC 2.7.4.22). Catalysed by uridylate kinase: pyrH (L1P09_05255).
2) UDP <=> UTP. ATP + UDP <=> ADP + UTP (R00156, EC 2.7.4.6). Catalysed by nucleoside-diphosphate kinase: ndk (L1P09_04085).
3) UTP => CTP. ATP + UTP + Ammonia <=> ADP + Orthophosphate + CTP (R00571, EC 6.3.4.2). Catalysed by CTP synthase: L1P09_05335. Alternatively: ATP + UTP + L-Glutamine + H2O <=> ADP + Orthophosphate + CTP + L-Glutamate (R00573, EC 6.3.4.2). Catalysed by CTP synthase: L1P09_05335.
4) CTP <=> CDP. ATP + CDP <=> ADP + CTP (R00570, EC 2.7.4.6). Catalysed by nucleoside-diphosphate kinase: ndk.

Reaction sequence 8
1) L-Aspartate => Iminoaspartate. L-Aspartate + Oxygen <=> Iminoaspartate + Hydrogen peroxide (R00481, EC 1.4.3.16). Catalysed by L-aspartate oxidase: nadB (L1P09_19965).
2) Iminoaspartate => Quinolinate. Quinolinate + 2 H2O + Orthophosphate <=> Iminoaspartate + Glycerone phosphate (R04292, EC 2.5.1.72). Catalysed by quinolinate synthase: nadA (L1P09_18845).
3) Quinolinate => Nicotinate D-ribonucleotide. Nicotinate D-ribonucleotide + Diphosphate + CO2 <=> Quinolinate + 5-Phospho-alpha-D-ribose 1-diphosphate (R03348, EC 2.4.2.19). Catalysed by nicotinate-nucleotide pyrophosphorylase (carboxylating): nadC (L1P09_03750).
4) Nicotinate D-ribonucleotide => Deamino-NAD+. ATP + Nicotinate D-ribonucleotide <=> Diphosphate + Deamino-NAD+ (R03005, EC 2.7.7.18). Catalysed by nicotinate-nucleotide adenylyltransferase: nadD (L1P09_22210).
5) Deamino-NAD+ => NAD+. ATP + Deamino-NAD+ + Ammonia <=> AMP + Diphosphate + NAD+ (R00189, EC 6.3.1.5). Catalysed by NAD+ synthase: nadE (L1P09_22505).

Reaction sequence 9
1) Pantothenate => D-4'-Phosphopantothenate. ATP + Pantothenate <=> ADP + D-4'-Phosphopantothenate (R03018, EC 2.7.1.33). Catalysed by type III pantothenate kinase: L1P09_02085.
2) D-4'-Phosphopantothenate => (R)-4'-Phosphopantothenoyl-L-cysteine. CTP + D-4'-Phosphopantothenate + L-Cysteine <=> CMP + Diphosphate + (R)-4'-Phosphopantothenoyl-L-cysteine (R04231, EC 6.3.2.5). Catalysed by phosphopantothenoylcysteine decarboxylase / phosphopantothenate---cysteine ligase: coaBC (L1P09_24665).
3) (R)-4'-Phosphopantothenoyl-L-cysteine => Pantetheine 4'-phosphate. (R)-4'-Phosphopantothenoyl-L-cysteine <=> Pantetheine 4'-phosphate + CO2 (R03269, EC 4.1.1.36). Catalysed by phosphopantothenoylcysteine decarboxylase / phosphopantothenate---cysteine ligase: coaBC.
4) Pantetheine 4'-phosphate => Dephospho-CoA. ATP + Pantetheine 4'-phosphate <=> Diphosphate + Dephospho-CoA (R03035, EC 2.7.7.3). Catalysed by pantetheine-phosphate adenylyltransferase: coaD (L1P09_23835).
5) Dephospho-CoA => CoA. ATP + Dephospho-CoA <=> ADP + CoA (R00130, EC 2.7.1.24). Catalysed by dephospho-CoA kinase: coaE (L1P09_03100).

Reaction sequence 10
1) Pimeloyl-[acyl-carrier protein] => 8-Amino-7-oxononanoate. Pimeloyl-[acyl-carrier protein] + L-Alanine <=> 8-Amino-7-oxononanoate + Acyl-carrier protein + CO2 (R10124, EC 2.3.1.47). Catalysed by 8-amino-7-oxononanoate synthase: bioF (L1P09_01695).
2) New starting compound: Pimeloyl-CoA => 8-Amino-7-oxononanoate. Pimeloyl-CoA + L-Alanine <=> 8-Amino-7-oxononanoate + CoA + CO2 (R03210, EC 2.3.1.47). Catalysed by 8-amino-7-oxononanoate synthase: bioF.
3) 8-Amino-7-oxononanoate => 7,8-Diaminononanoate. S-Adenosyl-L-methionine + 8-Amino-7-oxononanoate <=> S-Adenosyl-4-methylthio-2-oxobutanoate + 7,8-Diaminononanoate (R03231, EC 2.6.1.62). Catalysed by adenosylmethionine---8-amino-7-oxononanoate aminotransferase: L1P09_23085.
4) 7,8-Diaminononanoate => Dethiobiotin. ATP + 7,8-Diaminononanoate + CO2 <=> ADP + Orthophosphate + Dethiobiotin (R03182, EC 6.3.3.3). Catalysed by dethiobiotin synthetase: bioD (L1P09_01710).
5) Dethiobiotin => Biotin. Dethiobiotin + Sulfur donor + 2 S-Adenosyl-L-methionine + 2 e- + 2 H+ <=> Biotin + 2 L-Methionine + 2 5'-Deoxyadenosine (R01078, EC 2.8.1.6). Catalysed by biotin synthase: bioB (L1P09_01690).

Reaction sequence 11
1) GTP => (8S)-3',8-Cyclo-7,8-dihydroguanosine 5'-triphosphate. GTP + S-Adenosyl-L-methionine + Reduced acceptor <=> (8S)-3',8-Cyclo-7,8-dihydroguanosine 5'-triphosphate + 5'-Deoxyadenosine + L-Methionine + Acceptor (R09394, EC 4.1.99.22). Catalysed by GTP 3',8-cyclase: moaA (L1P09_18255), L1P09_18405.
2) (8S)-3',8-Cyclo-7,8-dihydroguanosine 5'-triphosphate => Precursor Z. (8S)-3',8-Cyclo-7,8-dihydroguanosine 5'-triphosphate + H2O <=> Precursor Z + Diphosphate (R11372, EC 4.6.1.17). Catalysed by cyclic pyranopterin monophosphate synthase: moaC (L1P09_20830).
3) Precursor Z => Molybdopterin. Precursor Z + 2 Thiocarboxy-[sulfur-carrier protein] <=> Molybdopterin + 2 Sulfur-carrier protein (R09395, EC 2.8.1.12). Catalysed by molybdopterin synthase catalytic subunit: moaE (L1P09_20820).
4) Molybdopterin => Adenylated molybdopterin. ATP + Molybdopterin <=> Diphosphate + Adenylated molybdopterin (R09726, EC 2.7.7.75). Catalysed by molybdopterin adenylyltransferase: moaB (L1P09_07815), moaB (L1P09_18265).
5) Adenylated molybdopterin => Molybdoenzyme molybdenum cofactor. Adenylated molybdopterin + Molybdate <=> Molybdoenzyme molybdenum cofactor + AMP + H2O (R09735, EC 2.10.1.1). Catalysed by molybdopterin molybdotransferase: L1P09_07820.

Reaction sequence 12
1) IMP => N6-(1,2-Dicarboxyethyl)-AMP. GTP + IMP + L-Aspartate <=> GDP + Orthophosphate + N6-(1,2-Dicarboxyethyl)-AMP (R01135, EC 6.3.4.4). Catalysed by adenylosuccinate synthase: L1P09_22640.
2) N6-(1,2-Dicarboxyethyl)-AMP => AMP. N6-(1,2-Dicarboxyethyl)-AMP <=> Fumarate + AMP (R01083, EC 4.3.2.2). Catalysed by adenylosuccinate lyase: purB (L1P09_16235).
3) AMP => ADP. ATP + AMP <=> 2 ADP (R00127, EC 2.7.4.3). Catalysed by adenylate kinase: adk (L1P09_05075).
4) ADP => ATP. ATP + NDP <=> ADP + Nucleoside triphosphate (R00331, EC 2.7.4.6). Catalysed by nucleoside-diphosphate kinase: ndk.

Reaction sequence 13
1) Octanoyl-[acp] => [Lipoyl-carrier protein E2]-N6-octanoyl-L-lysine. Octanoyl-[acp] + Lipoyl-carrier protein E2 <=> [Lipoyl-carrier protein E2]-N6-octanoyl-L-lysine + Acyl-carrier protein (R12427, EC 2.3.1.181). Catalysed by lipoyl(octanoyl) transferase: lipB (L1P09_22165).
2) [Lipoyl-carrier protein E2]-N6-octanoyl-L-lysine => Enzyme N6-(dihydrolipoyl)lysine. [Lipoyl-carrier protein E2]-N6-octanoyl-L-lysine + [Fe-S] cluster scaffold protein carrying a [4Fe-4S]2+ cluster + 2 S-Adenosyl-L-methionine + 2 Reduced [2Fe-2S] ferredoxin + 8 H+ <=> Enzyme N6-(dihydrolipoyl)lysine + [Fe-S] cluster scaffold protein + 2 Hydrogen sulfide + 4 Fe2+ + 2 L-Methionine + 2 5'-Deoxyadenosine + 2 Oxidized [2Fe-2S] ferredoxin (R12423, EC 2.8.1.8). Catalysed by lipoyl synthase: lipA (L1P09_22160).
3) From the substrate of step 1: Octanoyl-[acp] => [Glycine cleavage system H]-N6-octanoyl-L-lysine. Octanoyl-[acp] + Glycine cleavage system H <=> [Glycine cleavage system H]-N6-octanoyl-L-lysine + Acyl-carrier protein (R12428, EC 2.3.1.181). Catalysed by lipoyl(octanoyl) transferase: lipB.
4) [Glycine cleavage system H]-N6-octanoyl-L-lysine => Dihydrolipoylprotein. [Glycine cleavage system H]-N6-octanoyl-L-lysine + [Fe-S] cluster scaffold protein carrying a [4Fe-4S]2+ cluster + 2 S-Adenosyl-L-methionine + 2 Reduced [2Fe-2S] ferredoxin + 8 H+ <=> Dihydrolipoylprotein + [Fe-S] cluster scaffold protein + 2 Hydrogen sulfide + 4 Fe2+ + 2 L-Methionine + 2 5'-Deoxyadenosine + 2 Oxidized [2Fe-2S] ferredoxin (R12424, EC 2.8.1.8). Catalysed by lipoyl synthase: lipA.

Reaction sequence 14
1) L-Glutamate => gamma-L-Glutamyl-L-cysteine. ATP + L-Glutamate + L-Cysteine <=> ADP + Orthophosphate + gamma-L-Glutamyl-L-cysteine (R00894, EC 6.3.2.2). Catalysed by glutamate---cysteine ligase: gshA (L1P09_01010).
2) gamma-L-Glutamyl-L-cysteine => Glutathione. ATP + gamma-L-Glutamyl-L-cysteine + Glycine <=> ADP + Orthophosphate + Glutathione (R00497, EC 6.3.2.3). Catalysed by glutathione synthase: gshB (L1P09_23130).

Reaction sequence 15 (genes listed for only part of it)
1) Uroporphyrinogen III => Precorrin 2. Reaction R03194 (cysG, cobA, L1P09_00785), as in step 6 of reaction sequence 5.
2) Precorrin 2 => Sirohydrochlorin. Reaction R03947 (cysG), as in step 7 of reaction sequence 5.
3) Sirohydrochlorin => Cobalt-sirohydrochlorin. Reaction R05807. No gene is listed for this step.
4) Cobalt-sirohydrochlorin => Cobalt-factor III. Cobalt-sirohydrochlorin + S-Adenosyl-L-methionine <=> Cobalt-factor III + S-Adenosyl-L-homocysteine (R05808, EC 2.1.1.151). Catalysed by precorrin-2/cobalt-factor-2 C20-methyltransferase: L1P09_22310.
5) Cobalt-factor III => Cobalt-precorrin 4. S-Adenosyl-L-methionine + Cobalt-factor III + Reduced acceptor <=> S-Adenosyl-L-homocysteine + Cobalt-precorrin 4 + Acceptor (R11580, EC 2.1.1.272). Catalysed by cobalt-precorrin 5A hydrolase / cobalt-factor III methyltransferase / precorrin-3B C17-methyltransferase: cobJ (L1P09_22305).
6) Cobalt-precorrin 4 => Cobalt-precorrin 5A. Cobalt-precorrin 4 + S-Adenosyl-L-methionine <=> Cobalt-precorrin 5A + S-Adenosyl-L-homocysteine (R05810, EC 2.1.1.271). Catalysed by precorrin-4/cobalt-precorrin-4 C11-methyltransferase: cobM (L1P09_12125).

The pathway described above: Biosynthesis of cofactors - Pseudomonas juntendi
KEGG pathway pju01240
Class: Pathway map
